SRR9275248.asm1 (Gibbons-Lab/2021_microbiome_course_data): genome-scale metabolic model of an organism or community that the file does not name
File SRR9275248.asm1.xml.gz in the GitHub repository Gibbons-Lab/2021_microbiome_course_data.
Description: This model was built with CarveMe version 1.5.1

The model has 2061 reactions, 1326 metabolites and 494 genes. Metabolites by compartment: cytosol 872, extracellular space 238, periplasm 216.
The model file names no subsystems; reactions are grouped by the subsystem or pathway that their identifiers have in BiGG, VMH, KEGG or MetaCyc, so a group may be only a fragment of its pathway.

Subsystems (reactions, genes):
- Exchange and demand reactions: 237, 0
- Transport, Inner Membrane: 172, 64
- Transport: 160, 87
- Nucleotide Salvage Pathway: 98, 39
- Cofactor and Prosthetic Group Biosynthesis: 98, 72
- Alternate Carbon Metabolism: 88, 57
- Glycerophospholipid metabolism: 88, 9
- Transport, Outer Membrane Porin: 77, 0
- PHAs Metabolism: 48, 1
- Cell Envelope Biosynthesis: 47, 25
- Inorganic Ion Transport and Metabolism: 45, 38
- Reactions with no subsystem: 43, 26
- Amino Acid Metabolism: 41, 24
- Transport, extracellular: 38, 23
- Arginine and proline metabolism: 35, 21
- Purine and Pyrimidine Biosynthesis: 28, 31
- Glycolysis / Gluconeogenesis: 27, 34
- Methionine Metabolism: 24, 17
- Murein Recycling: 22, 10
- Tyrosine, Tryptophan, and Phenylalanine Metabolism: 21, 23
- Fatty Acid Metabolism: 21, 10
- Valine, leucine, and isoleucine metabolism: 19, 15
- Cofactor and Prosthetic Group Metabolism: 19, 17
- Amino acids and related molecules: 18, 11
- Transport, Outer Membrane: 17, 0
- Threonine and Lysine Metabolism: 15, 19
- Histidine metabolism: 14, 11
- Pentose phosphate pathway: 14, 12
- Cysteine Metabolism: 13, 13
- Pyruvate metabolism: 13, 16
- Citric Acid Cycle: 13, 16
- Carbohydrates and related molecules: 13, 6
- Starch and sucrose metabolism: 12, 8
- Butanoate metabolism: 12, 8
- Nucleotide Metabolism: 12, 13
- Purine metabolism: 12, 8
- ATP-driven transport: 12, 10
- Folate Metabolism: 12, 12
- Glycine and Serine Metabolism: 11, 13
- Oxidative Phosphorylation: 11, 18
- Nucleotides and nucleic acids: 10, 4
- Glycine, serine and threonine metabolism: 9, 10
- Lipid Metabolism: 9, 6
- Alanine and Aspartate Metabolism: 8, 13
- Alternate Carbon and Nitrogen source, Amines and Polyamines Metabolism: 8, 1
- Polyprenyl Metabolism: 8, 3
- Xenobiotic tolerance: 8, 1
- Metabolite Repair: 8, 2
- Fatty acid activation: 7, 7
- Glutamate metabolism: 7, 13
- Carbohydrate Metabolism: 6, 3
- Transport of unknown mechanism: 6, 0
- Nitrogen metabolism: 6, 5
- Pyrimidine metabolism: 6, 4
- Iron uptake and metabolism: 6, 2
- Transport, ABC system: 5, 7
- Energy Production and Conversion: 5, 3
- Fructose and mannose metabolism: 5, 4
- Lysine biosynthesis: 5, 2
- Membrane Lipid Metabolism: 5, 3
- Thiamine metabolism: 5, 3
- Methylglyoxal Metabolism: 5, 6
- PEP-dependent transporter: 5, 6
- Folate biosynthesis: 5, 3
- Secondary transporters: 5, 4
- Vitamins and Cofactor Biosynthesis: 5, 1
- Valine, leucine and isoleucine degradation: 5, 6
- Murein Biosynthesis: 5, 5
- Central Metabolism: 4, 5
- Redox Metabolism: 4, 4
- Aromatic Compound degradation: 4, 0
- Glyoxylate and dicarboxylate metabolism: 4, 4
- Glyoxylate Metabolism: 4, 2
- NAD Metabolism: 4, 3
- Sterol Biosynthesis: 4, 1
- Fatty acid synthesis: 4, 1
- Terpenoid backbone biosynthesis: 4, 2
- Anaplerotic Reactions: 4, 4
- Glycolysis: 3, 1
- Other Amino Acid Metabolism: 3, 3
- Lysine metabolism: 3, 3
- Amino acid metabolism: Valine, Leucine and Isoleucine biosynthesis: 3, 5
- Fatty Acid Degradation: 3, 7
- Purine metabolism (De novo): 3, 4
- Nicotinate and nicotinamide metabolism: 3, 2
- Transport, solvent extrusion: 3, 1
- Lipids: 3, 1
- Phosphate and sulfur: 3, 0
- Galactose metabolism: 3, 2
- Inositol phosphate metabolism: 3, 1
- Cell Wall/Membrane/Envelope Metabolism: 3, 2
- Pentose and glucuronate interconversions: 2, 5
- Riboflavin metabolism: 2, 2
- Selenoamino acid metabolism: 2, 1
- Nucleotides: 2, 2
- Glycerolipid metabolism: 2, 5
- Tryptophan metabolism: 2, 5
- Lysine degradation: 2, 0
- Membrane bioenergetics: 2, 1
- One carbon pool by folate: 2, 1
- Mannan Metabolism: 2, 0
- Propanoate metabolism: 2, 2
- Sulfur metabolism: 2, 0
- Channel-type facilitator: 2, 2
- Biomass and maintenance functions: 2, 1
- TCA cycle: 2, 4
- Phosphonate and phosphate metabolism: 2, 1
- Inorganic polyphosphates metabolism: 2, 1
- Vitamin B6 metabolism: 2, 1
- 1 2 Propanediol Catabolism: 1, 0
- Pantothenate and CoA biosynthesis: 1, 0
- Urea cycle and metabolism of amino groups: 1, 1
- Aromatic Acid Breakdown: 1, 1
- Cofactor and Prosthetic Group Biosynthesis, Thiamine Metabolism: 1, 0
- PHB byosynthesis: 1, 1
- Aminosugars metabolism: 1, 1
- Alternate Carbon, Butanediol Metabolism: 1, 2
- Pyruvate Met: 1, 1
- aminophosphonate metabolism: 1, 0
- Coenzymes and prosthetic groups: 1, 1
- Amino acid metabolism: Cysteine and Methionine metabolism: 1, 2
- IMP Biosynthesis: 1, 2
- Ubiquinone Biosynthesis: 1, 0
- Phenylalanine, tyrosine and tryptophan biosynthesis: 1, 3
- Cofactor and Prosthetic Group Biosynthesis, Pantothenate and CoA Biosynthesis: 1, 1
- Alanine, aspartate and glutamate metabolism: 1, 1
- Carbon metabolism: 1, 0
- Heavy Metal Tolerance: 1, 1
- Alternate Carbon, Ascorbate and Aldarate Metabolism: 1, 1
- Alternate Carbon and Nitrogen source, D Amino acids Metabolism: 1, 0
- Pyrimidine catabolism: 1, 1
- Methionine Salvage: 1, 0
- Cholesterol metabolism: 1, 2
- Glutathione metabolism: 1, 1
- Hydrogen production: 1, 0
- Teichoic acid biosynthesis: 1, 1
- Sulfite metabolism: 1, 0
- Citrate cycle (TCA cycle): 1, 1
- Stickland Reaction: 1, 1
- Fatty acid elongation: 1, 1
- L-alpha-aminoadipic acid (L-AAA) biosynthesis: 1, 0
- Other: 1, 0
- NO3 transport: 1, 0
- Nitrite metabolism: 1, 1
- Ubiquinone and other terpenoid-quinone biosynthesis: 1, 0
- ORN transport: 1, 1
- Gluconeogenesis: 1, 3
- Phenylalanine metabolism: 1, 0
- Aromatic Compounds Degradation, Phenylacetyl CoA Catabolom: 1, 0
- Pyruvate metabolism/TCA Reactions: 1, 1
- Calvin cycle/Pentose phosphate pathway: 1, 1
- Translation: 1, 2
- Raffinose Metabolism: 1, 1
- siderophore biosynthesis: 1, 1
- Oxidoreduction of electron transfer metabolites: 1, 1
- Thiamin Biosynthesis: 1, 1
- Aminosugar metabolism: 1, 1
- Peptidoglycan Metabolism: 1, 1

Biomass reaction Biomass reaction: 0.000223 10-Formyltetrahydrofolate + 0.513689 L-Alanine + 0.000223 S-Adenosyl-L-methionine + 0.295792 L-Arginine + 0.241055 L-Asparagine + 0.241055 L-Aspartate + 54.1248 ATP + 0.005205 Calcium + 0.005205 Chloride + 0.000576 Coenzyme A + 0.0001 Co2+ + 0.133508 CTP + 0.000709 Copper + 0.09158 L-Cysteine + 0.026166 DATP + 0.027017 DCTP + 0.027017 DGTP + 0.026166 DTTP + 0.000223 Flavin adenine dinucleotide oxidized + 0.006715 Fe2+ + 0.007808 Iron (Fe3+) + 0.26316 L-Glutamine + 0.26316 L-Glutamate + 0.612638 Glycine + 0.215096 GTP + 48.6015 H2O + 0.094738 L-Histidine + 0.290529 L-Isoleucine + 0.195193 Potassium + 0.450531 L-Leucine + 0.343161 L-Lysine + 0.153686 L-Methionine + 0.008675 Magnesium + 0.000223 5,10-Methylenetetrahydrofolate + 0.000691 Manganese + 0.0001 Menaquinol 8 + 0.001831 Nicotinamide adenine dinucleotide + 0.000447 Nicotinamide adenine dinucleotide phosphate + 0.185265 L-Phenylalanine + 0.221055 L-Proline + 0.000223 Pyridoxal 5'-phosphate + 0.000223 Riboflavin C17H20N4O6 + 0.215792 L-Serine + 0.004338 Sulfate + 0.000223 5,6,7,8-Tetrahydrofolate + 0.000223 Thiamine diphosphate + 0.253687 L-Threonine + 0.056843 L-Tryptophan + 0.137896 L-Tyrosine + 0.1 Undecaprenyl-diphospho-N-acetylmuramoyl-(N-acetylglucosamine)-L-ala-D-glu-meso-2,6-diaminopimeloyl-D-ala-D-ala + 0.144104 UTP + 0.423162 L-Valine + 0.000341 Zinc => 53.95 ADP + 53.95 H+ + 53.9457 Phosphate + 0.773903 Diphosphate